AGORA2 Staphylococcus aureus subsp aureus HO 5096 0412: Aminosugar metabolism
Organism: Staphylococcus aureus subsp aureus HO 5096 0412
13 reactions and 16 genes.

- N-acetylneuraminate -> N-acetyl-D-mannosamine + Pyruvate in the cytosol. N-Acetylneuraminate lyase (EC 4.1.3.3), encoded by SAEMRSA15_RS01445.
- N-acetyl-D-mannosamine + ATP -> N-acetyl-D-mannosamine 6-phosphate(2-) + ADP + H+ in the cytosol. N-Acetyl-D-Mannosamine Kinase (EC 2.7.1.60), encoded by SAEMRSA15_RS01450.
- N-acetyl-D-mannosamine 6-phosphate(2-) <-> N-acetyl-D-glucosamine 6-phosphate(2-) in the cytosol. N-acetylmannosamine 6-phosphate epimerase (EC 5.1.3.9), encoded by SAEMRSA15_RS01460.
- N-acetyl-D-glucosamine 6-phosphate(2-) + H2O -> Acetate + D-Glucosamine 6-phosphate in the cytosol. N-Acetylglucosamine-6-Phosphate Deacetylase (EC 3.5.1.25), encoded by SAEMRSA15_RS03410.
- D-Glucosamine 6-phosphate + H2O -> D-Fructose 6-phosphate + Ammonium in the cytosol. Glucosamine-6-Phosphate Deaminase (EC 3.5.99.6), encoded by SAEMRSA15_RS02730.
- D-Fructose 6-phosphate + L-glutamine -> D-Glucosamine 6-phosphate + L-glutamate in the cytosol. Glutamine-Fructose-6-Phosphate Transaminase (EC 2.6.1.16), encoded by 1074252.3.2087.peg.
- H2O + UDP-N-acetyl-alpha-D-glucosamine(2-) <-> N-acetyl-D-mannosamine + H+ + UDP in the cytosol. UDP-N-acetyl-D-glucosamine 2-epimerase (Hydrolysis) (EC 3.2.1.183, 5.1.3.14, 5.1.3.7), encoded by SAEMRSA15_RS00690 or SAEMRSA15_RS11125 or SAEMRSA15_RS00645.
- N-Acetyl-D-glucosamine 1-phosphate + H+ + UTP -> Diphosphate + UDP-N-acetyl-alpha-D-glucosamine(2-) in the cytosol. UDP-N-Acetylglucosamine Diphosphorylase (EC 2.7.7.23), encoded by 1074252.3.434_5_4.peg.
- UDP-N-acetyl-alpha-D-glucosamine(2-) <-> UDP-N-acetyl-D-mannosamine in the cytosol. UDP-N-acetylglucosamine 2-epimerase (EC 5.1.3.14), encoded by SAEMRSA15_RS00645 or SAEMRSA15_RS11125 or SAEMRSA15_RS00690.
- UDP-N-acetyl-D-mannosamine + Undecaprenyl diphospho N-acetyl-glucosamine <-> N-Acetyl-beta-D-mannosaminyl-1,4-N-acetyl-D- glucosaminyldiphosphoundecaprenol + H+ + UDP in the cytosol. beta-1,4-N-acetylmannosaminyltransferase (EC 2.4.1.187), encoded by SAEMRSA15_RS03060.
- H2O + 2 NAD+ + UDP-N-acetyl-D-mannosamine -> 3 H+ + 2 NADH + UDP-N-acetyl-D-mannosaminouronate in the cytosol. UDP-N-acetyl-D-mannosamine oxidoreductase (EC 1.1.1.336), encoded by SAEMRSA15_RS00685.
- UDP-N-acetyl-alpha-D-glucosamine(2-) <-> UDP-N-acetyl-D-galactosamine(2-) in the cytosol. UDP-N-Acetylglucosamine 4-Epimerase (EC 5.1.3.7), encoded by SAEMRSA15_RS00680 or SAEMRSA15_RS00505.
- Phosphoenolpyruvate + UDP-N-acetyl-alpha-D-glucosamine(2-) <-> phosphate + UDP-N-acetyl-3-O-(1-carboxyvinyl)-D-glucosamine in the cytosol. UDP-N-acetylglucosamine 1-carboxyvinyltransferase (EC 2.5.1.7), encoded by SAEMRSA15_RS11060 or SAEMRSA15_RS11190.

Genes: SAEMRSA15_RS01445, SAEMRSA15_RS03410, SAEMRSA15_RS01460, SAEMRSA15_RS01450, SAEMRSA15_RS02730, 1074252.3.2087.peg, SAEMRSA15_RS03060, SAEMRSA15_RS00685, SAEMRSA15_RS00645, SAEMRSA15_RS11125, SAEMRSA15_RS00690, SAEMRSA15_RS00680, SAEMRSA15_RS00505, SAEMRSA15_RS11060, SAEMRSA15_RS11190, 1074252.3.434_5_4.peg